Transport, extracellular in Homo sapiens (part 1 of 12)
Subsystem of Recon4_OVCA (SysBioChalmers/EnzymeConstrained_humanModels), a genome-scale metabolic model of Homo sapiens. It holds 2208 reactions and 335 genes.

1. HMR_1895
   ATP [endoplasmic reticulum] + bilirubin-bisglucuronoside [endoplasmic reticulum] + H2O [endoplasmic reticulum] => ADP [endoplasmic reticulum] + bilirubin-bisglucuronoside [extracellular] + Pi [endoplasmic reticulum]
   Genes: ABCC2 or ABCC1

2. HMR_6104
   bilirubin-bisglucuronoside [extracellular] + GSH [cytosol] + HCO3- [cytosol] <=> bilirubin-bisglucuronoside [cytosol] + GSH [extracellular] + HCO3- [extracellular]
   Genes: SLCO1B1

3. HMR_6136
   bilirubin-bisglucuronoside [extracellular] + glutathionyl-leukotriene C4 [cytosol] + HCO3- [cytosol] <=> bilirubin-bisglucuronoside [cytosol] + glutathionyl-leukotriene C4 [extracellular] + HCO3- [extracellular]
   Genes: SLCO1B1

4. HMR_6137
   bilirubin-bisglucuronoside [extracellular] + HCO3- [cytosol] + S-glutathionyl-2-4-dinitrobenzene [cytosol] <=> bilirubin-bisglucuronoside [cytosol] + HCO3- [extracellular] + S-glutathionyl-2-4-dinitrobenzene [extracellular]
   Genes: SLCO1B1

5. HMR_6138
   bilirubin-bisglucuronoside [extracellular] + HCO3- [cytosol] + S-glutathionyl-ethacrynic acid [cytosol] <=> bilirubin-bisglucuronoside [cytosol] + HCO3- [extracellular] + S-glutathionyl-ethacrynic acid [extracellular]
   Genes: SLCO1B1

6. Bilirubin Beta-Diglucuronide Transport Mdr (BILDGLCURte)
   ATP [cytosol] + bilirubin-bisglucuronoside [cytosol] + H2O [cytosol] => ADP [cytosol] + bilirubin-bisglucuronoside [extracellular] + H+ [cytosol] + Pi [cytosol]
   Genes: ABCC2 or ABCC1 or ABCC3

7. HMR_8631
   bilirubin-bisglucuronoside [extracellular] + HCO3- [cytosol] => bilirubin-bisglucuronoside [cytosol] + HCO3- [extracellular]
   Genes: SLCO1B1

8. HMR_1898
   glutathionyl-leukotriene C4 [cytosol] + HCO3- [cytosol] + noradrenaline [extracellular] <=> glutathionyl-leukotriene C4 [extracellular] + HCO3- [extracellular] + noradrenaline [cytosol]
   Genes: SLC7A9 or SLCO1A2 or SLCO1B3

9. HMR_1901
   glutathionyl-leukotriene C4 [cytosol] + HCO3- [cytosol] + serotonin [extracellular] <=> glutathionyl-leukotriene C4 [extracellular] + HCO3- [extracellular] + serotonin [cytosol]
   Genes: SLC7A9 or SLCO1A2 or SLCO1B3

10. HMR_1904
   acetylcholine [extracellular] + glutathionyl-leukotriene C4 [cytosol] + HCO3- [cytosol] <=> acetylcholine [cytosol] + glutathionyl-leukotriene C4 [extracellular] + HCO3- [extracellular]
   Genes: SLC7A9 or SLCO1A2 or SLCO1B3

11. HMR_1905
   acetylcholine [extracellular] + HCO3- [cytosol] + S-glutathionyl-2-4-dinitrobenzene [cytosol] <=> acetylcholine [cytosol] + HCO3- [extracellular] + S-glutathionyl-2-4-dinitrobenzene [extracellular]
   Genes: SLC7A9 or SLCO1A2 or SLCO1B3

12. HMR_1906
   acetylcholine [extracellular] + HCO3- [cytosol] + S-glutathionyl-ethacrynic acid [cytosol] <=> acetylcholine [cytosol] + HCO3- [extracellular] + S-glutathionyl-ethacrynic acid [extracellular]
   Genes: SLC7A9 or SLCO1A2 or SLCO1B3

13. HMR_6216
   acetylcholine [extracellular] + GSH [cytosol] + HCO3- [cytosol] <=> acetylcholine [cytosol] + GSH [extracellular] + HCO3- [extracellular]
   Genes: SLCO1A2

14. HMR_6245
   acetylcholine [cytosol] <=> acetylcholine [extracellular]
   Genes: SLC22A3 or SLC22A1

15. Major Facilitator (Mfs) Tcdb:2.A.1.19.1 (r2338)
   acetylcholine [extracellular] <=> acetylcholine [cytosol]
   Genes: SLC22A1
   Evidence: PMID 12883891

16. HMR_7681
   3 acetylcholine [cytosol] + 2 ATP [cytosol] + 2 H2O [cytosol] => 3 acetylcholine [extracellular] + 2 ADP [cytosol] + 2 Pi [cytosol]
   Genes: SLC18A3

17. Acetylcholine Secretion via Secretory Vesicle (ATP Driven) (ACHVESSEC)
   acetylcholine [cytosol] + ATP [cytosol] + H2O [cytosol] => acetylcholine [extracellular] + ADP [cytosol] + H+ [cytosol] + Pi [cytosol]
   Genes: SLC18A3
   Evidence: PMID 12827358, 15383652

18. Resistance-Nodulation-Cell Division (Rnd) Tcdb:2.A.60.1.14 (r2491)
   acetylcholine [cytosol] + glutathionyl-leukotriene C4 [extracellular] + HCO3- [extracellular] => acetylcholine [extracellular] + glutathionyl-leukotriene C4 [cytosol] + HCO3- [cytosol]
   Genes: SLCO1A2
   Evidence: PMID 14579113

19. HMR_1907
   dopamine [extracellular] + glutathionyl-leukotriene C4 [cytosol] + HCO3- [cytosol] <=> dopamine [cytosol] + glutathionyl-leukotriene C4 [extracellular] + HCO3- [extracellular]
   Genes: SLC7A9 or SLCO1A2 or SLCO1B3

20. HMR_1908
   dopamine [extracellular] + HCO3- [cytosol] + S-glutathionyl-2-4-dinitrobenzene [cytosol] <=> dopamine [cytosol] + HCO3- [extracellular] + S-glutathionyl-2-4-dinitrobenzene [extracellular]
   Genes: SLC7A9 or SLCO1A2 or SLCO1B3

21. HMR_1909
   dopamine [extracellular] + HCO3- [cytosol] + S-glutathionyl-ethacrynic acid [cytosol] <=> dopamine [cytosol] + HCO3- [extracellular] + S-glutathionyl-ethacrynic acid [extracellular]
   Genes: SLC7A9 or SLCO1A2 or SLCO1B3

22. HMR_6217
   dopamine [extracellular] + GSH [cytosol] + HCO3- [cytosol] <=> dopamine [cytosol] + GSH [extracellular] + HCO3- [extracellular]
   Genes: SLCO1A2

23. HMR_6732
   dopamine [cytosol] <=> dopamine [extracellular]
   Genes: SLC22A3 or SLC29A4 or SLC22A1

24. HMR_6733
   dopamine [extracellular] + 2 Na+ [extracellular] => dopamine [cytosol] + 2 Na+ [cytosol]
   Genes: SLC6A2 or SLC6A3

25. HMR_7636
   2 ATP [cytosol] + 3 dopamine [cytosol] + 2 H2O [cytosol] => 2 ADP [cytosol] + 3 dopamine [extracellular] + 2 Pi [cytosol]
   Genes: SLC18A1 or SLC18A2

26. HMR 9614 (HMR_9614)
   dopamine [extracellular] + Na+ [extracellular] => dopamine [cytosol] + Na+ [cytosol]
   Genes: SLC6A3

27. Transport of Dopamine via Uniport (DOPAtu), EC 1.14.18.1
   dopamine [extracellular] <=> dopamine [cytosol]
   Genes: SLC22A3 or SLC22A5
   Evidence: PMID 12883891

28. Secretion of Dopamine via Secretory Vesicle (ATP Driven) (DOPAVESSEC), EC 2.1.1.6
   ATP [cytosol] + dopamine [cytosol] + H2O [cytosol] => ADP [cytosol] + dopamine [extracellular] + H+ [cytosol] + Pi [cytosol]
   Genes: SLC18A1 or SLC18A2
   Evidence: PMID 12827358, 15383652

29. Dopa Transport by Ent4 (DOPAENT4tc)
   dopamine [extracellular] + H+ [extracellular] <=> dopamine [cytosol] + H+ [cytosol]
   Genes: SLC29A4

30. Resistance-Nodulation-Cell Division (Rnd) Tcdb:2.A.60.1.14 (r2494)
   dopamine [cytosol] + glutathionyl-leukotriene C4 [extracellular] + HCO3- [extracellular] => dopamine [extracellular] + glutathionyl-leukotriene C4 [cytosol] + HCO3- [cytosol]
   Genes: SLCO1A2
   Evidence: PMID 14579113

31. HMR_5443
   ATP [cytosol] + glutathionyl-leukotriene C4 [cytosol] + H2O [cytosol] => ADP [cytosol] + glutathionyl-leukotriene C4 [extracellular] + Pi [cytosol]
   Genes: ABCC5

32. HMR_6068
   glutathionyl-leukotriene C4 [cytosol] + HCO3- [cytosol] + lithocholate [extracellular] <=> glutathionyl-leukotriene C4 [extracellular] + HCO3- [extracellular] + lithocholate [cytosol]
   Genes: SLCO1A2

33. HMR_6071
   glutathionyl-leukotriene C4 [cytosol] + HCO3- [cytosol] + taurolithocholate [extracellular] <=> glutathionyl-leukotriene C4 [extracellular] + HCO3- [extracellular] + taurolithocholate [cytosol]
   Genes: SLCO1A2

34. HMR_6074
   glutathionyl-leukotriene C4 [cytosol] + glycolithocholate [extracellular] + HCO3- [cytosol] <=> glutathionyl-leukotriene C4 [extracellular] + glycolithocholate [cytosol] + HCO3- [extracellular]
   Genes: SLCO1A2

35. HMR_6077
   glutathionyl-leukotriene C4 [cytosol] + HCO3- [cytosol] + ursodeoxycholate [extracellular] <=> glutathionyl-leukotriene C4 [extracellular] + HCO3- [extracellular] + ursodeoxycholate [cytosol]
   Genes: SLCO1A2

36. HMR_6080
   glutathionyl-leukotriene C4 [cytosol] + HCO3- [cytosol] + tauroursodeoxycholate [extracellular] <=> glutathionyl-leukotriene C4 [extracellular] + HCO3- [extracellular] + tauroursodeoxycholate [cytosol]
   Genes: SLCO1A2

37. HMR_6083
   glutathionyl-leukotriene C4 [cytosol] + glycoursodeoxycholate [extracellular] + HCO3- [cytosol] <=> glutathionyl-leukotriene C4 [extracellular] + glycoursodeoxycholate [cytosol] + HCO3- [extracellular]
   Genes: SLCO1A2

38. HMR_6086
   glutathionyl-leukotriene C4 [cytosol] + HCO3- [cytosol] + sulfoglycolithocholate [extracellular] <=> glutathionyl-leukotriene C4 [extracellular] + HCO3- [extracellular] + sulfoglycolithocholate [cytosol]
   Genes: SLCO1A2

39. HMR_6089
   glutathionyl-leukotriene C4 [cytosol] + HCO3- [cytosol] + sulfotaurolithocholate [extracellular] <=> glutathionyl-leukotriene C4 [extracellular] + HCO3- [extracellular] + sulfotaurolithocholate [cytosol]
   Genes: SLCO1A2

40. HMR_6092
   glutathionyl-leukotriene C4 [cytosol] + HCO3- [cytosol] + sulfochenodeoxycholate [extracellular] <=> glutathionyl-leukotriene C4 [extracellular] + HCO3- [extracellular] + sulfochenodeoxycholate [cytosol]
   Genes: SLCO1A2

41. HMR_6108
   bilirubin [extracellular] + glutathionyl-leukotriene C4 [cytosol] + HCO3- [cytosol] <=> bilirubin [cytosol] + glutathionyl-leukotriene C4 [extracellular] + HCO3- [extracellular]
   Genes: SLCO1A2

42. HMR_6095
   bilirubin [extracellular] + GSH [cytosol] + HCO3- [cytosol] <=> bilirubin [cytosol] + GSH [extracellular] + HCO3- [extracellular]
   Genes: SLCO1A2

43. HMR_6109
   bilirubin [extracellular] + HCO3- [cytosol] + S-glutathionyl-2-4-dinitrobenzene [cytosol] <=> bilirubin [cytosol] + HCO3- [extracellular] + S-glutathionyl-2-4-dinitrobenzene [extracellular]
   Genes: SLCO1A2

44. HMR_6110
   bilirubin [extracellular] + HCO3- [cytosol] + S-glutathionyl-ethacrynic acid [cytosol] <=> bilirubin [cytosol] + HCO3- [extracellular] + S-glutathionyl-ethacrynic acid [extracellular]
   Genes: SLCO1A2

45. HMR_1899
   HCO3- [cytosol] + noradrenaline [extracellular] + S-glutathionyl-2-4-dinitrobenzene [cytosol] <=> HCO3- [extracellular] + noradrenaline [cytosol] + S-glutathionyl-2-4-dinitrobenzene [extracellular]
   Genes: SLC7A9 or SLCO1A2 or SLCO1B3

46. HMR_1900
   HCO3- [cytosol] + noradrenaline [extracellular] + S-glutathionyl-ethacrynic acid [cytosol] <=> HCO3- [extracellular] + noradrenaline [cytosol] + S-glutathionyl-ethacrynic acid [extracellular]
   Genes: SLC7A9 or SLCO1A2 or SLCO1B3

47. HMR_1902
   HCO3- [cytosol] + serotonin [extracellular] + S-glutathionyl-2-4-dinitrobenzene [cytosol] <=> HCO3- [extracellular] + serotonin [cytosol] + S-glutathionyl-2-4-dinitrobenzene [extracellular]
   Genes: SLC7A9 or SLCO1A2 or SLCO1B3

48. HMR_1903
   HCO3- [cytosol] + serotonin [extracellular] + S-glutathionyl-ethacrynic acid [cytosol] <=> HCO3- [extracellular] + serotonin [cytosol] + S-glutathionyl-ethacrynic acid [extracellular]
   Genes: SLC7A9 or SLCO1A2 or SLCO1B3

49. HMR_6060
   GSH [cytosol] + HCO3- [cytosol] + lithocholate [extracellular] <=> GSH [extracellular] + HCO3- [extracellular] + lithocholate [cytosol]
   Genes: SLCO1A2

50. HMR_6061
   GSH [cytosol] + HCO3- [cytosol] + taurolithocholate [extracellular] <=> GSH [extracellular] + HCO3- [extracellular] + taurolithocholate [cytosol]
   Genes: SLCO1A2

51. HMR_6062
   glycolithocholate [extracellular] + GSH [cytosol] + HCO3- [cytosol] <=> glycolithocholate [cytosol] + GSH [extracellular] + HCO3- [extracellular]
   Genes: SLCO1A2

52. HMR_6075
   glycolithocholate [extracellular] + HCO3- [cytosol] + S-glutathionyl-2-4-dinitrobenzene [cytosol] <=> glycolithocholate [cytosol] + HCO3- [extracellular] + S-glutathionyl-2-4-dinitrobenzene [extracellular]
   Genes: SLCO1A2

53. HMR_6076
   glycolithocholate [extracellular] + HCO3- [cytosol] + S-glutathionyl-ethacrynic acid [cytosol] <=> glycolithocholate [cytosol] + HCO3- [extracellular] + S-glutathionyl-ethacrynic acid [extracellular]
   Genes: SLCO1A2

54. HMR_6063
   GSH [cytosol] + HCO3- [cytosol] + ursodeoxycholate [extracellular] <=> GSH [extracellular] + HCO3- [extracellular] + ursodeoxycholate [cytosol]
   Genes: SLCO1A2

55. HMR_6064
   GSH [cytosol] + HCO3- [cytosol] + tauroursodeoxycholate [extracellular] <=> GSH [extracellular] + HCO3- [extracellular] + tauroursodeoxycholate [cytosol]
   Genes: SLCO1A2

56. HMR_6065
   glycoursodeoxycholate [extracellular] + GSH [cytosol] + HCO3- [cytosol] <=> glycoursodeoxycholate [cytosol] + GSH [extracellular] + HCO3- [extracellular]
   Genes: SLCO1A2

57. HMR_6084
   glycoursodeoxycholate [extracellular] + HCO3- [cytosol] + S-glutathionyl-2-4-dinitrobenzene [cytosol] <=> glycoursodeoxycholate [cytosol] + HCO3- [extracellular] + S-glutathionyl-2-4-dinitrobenzene [extracellular]
   Genes: SLCO1A2

58. HMR_6085
   glycoursodeoxycholate [extracellular] + HCO3- [cytosol] + S-glutathionyl-ethacrynic acid [cytosol] <=> glycoursodeoxycholate [cytosol] + HCO3- [extracellular] + S-glutathionyl-ethacrynic acid [extracellular]
   Genes: SLCO1A2

59. HMR_6066
   GSH [cytosol] + HCO3- [cytosol] + sulfoglycolithocholate [extracellular] <=> GSH [extracellular] + HCO3- [extracellular] + sulfoglycolithocholate [cytosol]
   Genes: SLCO1A2

60. HMR_6067
   GSH [cytosol] + HCO3- [cytosol] + sulfotaurolithocholate [extracellular] <=> GSH [extracellular] + HCO3- [extracellular] + sulfotaurolithocholate [cytosol]
   Genes: SLCO1A2

61. HMR_6097
   GSH [cytosol] + HCO3- [cytosol] + thyroxine [extracellular] <=> GSH [extracellular] + HCO3- [extracellular] + thyroxine [cytosol]
   Genes: SLCO1A2

62. HMR_6099
   GSH [cytosol] + HCO3- [cytosol] + triiodothyronine [extracellular] <=> GSH [extracellular] + HCO3- [extracellular] + triiodothyronine [cytosol]
   Genes: SLCO1A2

63. HMR_6100
   GSH [cytosol] + HCO3- [cytosol] + reverse triiodthyronine [extracellular] <=> GSH [extracellular] + HCO3- [extracellular] + reverse triiodthyronine [cytosol]
   Genes: SLCO1A2

64. HMR_6102
   GSH [cytosol] + HCO3- [cytosol] + prostaglandin E2 [extracellular] <=> GSH [extracellular] + HCO3- [extracellular] + prostaglandin E2 [cytosol]
   Genes: SLCO1A2

65. HMR_6103
   GSH [cytosol] + HCO3- [cytosol] + leukotriene C4 [extracellular] <=> GSH [extracellular] + HCO3- [extracellular] + leukotriene C4 [cytosol]
   Genes: SLCO1B1

66. HMR_6105
   GSH [cytosol] + HCO3- [cytosol] + thromboxane B2 [extracellular] <=> GSH [extracellular] + HCO3- [extracellular] + thromboxane B2 [cytosol]
   Genes: SLCO1B1

67. HMR_6106
   GSH [cytosol] + HCO3- [cytosol] + leukotriene E4 [extracellular] <=> GSH [extracellular] + HCO3- [extracellular] + leukotriene E4 [cytosol]
   Genes: SLCO1B1

68. HMR_6107
   bilirubin-monoglucuronoside [extracellular] + GSH [cytosol] + HCO3- [cytosol] <=> bilirubin-monoglucuronoside [cytosol] + GSH [extracellular] + HCO3- [extracellular]
   Genes: SLCO1B1

69. HMR_6160
   bilirubin-monoglucuronoside [extracellular] + glutathionyl-leukotriene C4 [cytosol] + HCO3- [cytosol] <=> bilirubin-monoglucuronoside [cytosol] + glutathionyl-leukotriene C4 [extracellular] + HCO3- [extracellular]
   Genes: SLCO1B1

70. HMR_6161
   bilirubin-monoglucuronoside [extracellular] + HCO3- [cytosol] + S-glutathionyl-2-4-dinitrobenzene [cytosol] <=> bilirubin-monoglucuronoside [cytosol] + HCO3- [extracellular] + S-glutathionyl-2-4-dinitrobenzene [extracellular]
   Genes: SLCO1B1

71. HMR_6162
   bilirubin-monoglucuronoside [extracellular] + HCO3- [cytosol] + S-glutathionyl-ethacrynic acid [cytosol] <=> bilirubin-monoglucuronoside [cytosol] + HCO3- [extracellular] + S-glutathionyl-ethacrynic acid [extracellular]
   Genes: SLCO1B1

72. HMR_8633
   ATP [cytosol] + bilirubin-monoglucuronoside [cytosol] + H2O [cytosol] => ADP [cytosol] + bilirubin-monoglucuronoside [extracellular] + Pi [cytosol]
   Genes: ABCC1

73. HMR_8632
   bilirubin-monoglucuronoside [extracellular] + HCO3- [cytosol] => bilirubin-monoglucuronoside [cytosol] + HCO3- [extracellular]
   Genes: SLCO1B3 or SLCO1B1

74. Bilirubin Monoglucuronide Transport Mdr (BILGLCURte)
   ATP [cytosol] + bilirubin-monoglucuronoside [cytosol] + H2O [cytosol] => ADP [cytosol] + bilirubin-monoglucuronoside [extracellular] + H+ [cytosol] + Pi [cytosol]
   Genes: ABCC1

75. HMR_6069
   HCO3- [cytosol] + lithocholate [extracellular] + S-glutathionyl-2-4-dinitrobenzene [cytosol] <=> HCO3- [extracellular] + lithocholate [cytosol] + S-glutathionyl-2-4-dinitrobenzene [extracellular]
   Genes: SLCO1A2

76. HMR_6070
   HCO3- [cytosol] + lithocholate [extracellular] + S-glutathionyl-ethacrynic acid [cytosol] <=> HCO3- [extracellular] + lithocholate [cytosol] + S-glutathionyl-ethacrynic acid [extracellular]
   Genes: SLCO1A2

77. HMR_6072
   HCO3- [cytosol] + S-glutathionyl-2-4-dinitrobenzene [cytosol] + taurolithocholate [extracellular] <=> HCO3- [extracellular] + S-glutathionyl-2-4-dinitrobenzene [extracellular] + taurolithocholate [cytosol]
   Genes: SLCO1A2

78. HMR_6073
   HCO3- [cytosol] + S-glutathionyl-ethacrynic acid [cytosol] + taurolithocholate [extracellular] <=> HCO3- [extracellular] + S-glutathionyl-ethacrynic acid [extracellular] + taurolithocholate [cytosol]
   Genes: SLCO1A2

79. HMR_6078
   HCO3- [cytosol] + S-glutathionyl-2-4-dinitrobenzene [cytosol] + ursodeoxycholate [extracellular] <=> HCO3- [extracellular] + S-glutathionyl-2-4-dinitrobenzene [extracellular] + ursodeoxycholate [cytosol]
   Genes: SLCO1A2

80. HMR_6079
   HCO3- [cytosol] + S-glutathionyl-ethacrynic acid [cytosol] + ursodeoxycholate [extracellular] <=> HCO3- [extracellular] + S-glutathionyl-ethacrynic acid [extracellular] + ursodeoxycholate [cytosol]
   Genes: SLCO1A2

81. HMR_6081
   HCO3- [cytosol] + S-glutathionyl-2-4-dinitrobenzene [cytosol] + tauroursodeoxycholate [extracellular] <=> HCO3- [extracellular] + S-glutathionyl-2-4-dinitrobenzene [extracellular] + tauroursodeoxycholate [cytosol]
   Genes: SLCO1A2

82. HMR_6082
   HCO3- [cytosol] + S-glutathionyl-ethacrynic acid [cytosol] + tauroursodeoxycholate [extracellular] <=> HCO3- [extracellular] + S-glutathionyl-ethacrynic acid [extracellular] + tauroursodeoxycholate [cytosol]
   Genes: SLCO1A2

83. HMR_6087
   HCO3- [cytosol] + S-glutathionyl-2-4-dinitrobenzene [cytosol] + sulfoglycolithocholate [extracellular] <=> HCO3- [extracellular] + S-glutathionyl-2-4-dinitrobenzene [extracellular] + sulfoglycolithocholate [cytosol]
   Genes: SLCO1A2

84. HMR_6088
   HCO3- [cytosol] + S-glutathionyl-ethacrynic acid [cytosol] + sulfoglycolithocholate [extracellular] <=> HCO3- [extracellular] + S-glutathionyl-ethacrynic acid [extracellular] + sulfoglycolithocholate [cytosol]
   Genes: SLCO1A2

85. HMR_6090
   HCO3- [cytosol] + S-glutathionyl-2-4-dinitrobenzene [cytosol] + sulfotaurolithocholate [extracellular] <=> HCO3- [extracellular] + S-glutathionyl-2-4-dinitrobenzene [extracellular] + sulfotaurolithocholate [cytosol]
   Genes: SLCO1A2

86. HMR_6091
   HCO3- [cytosol] + S-glutathionyl-ethacrynic acid [cytosol] + sulfotaurolithocholate [extracellular] <=> HCO3- [extracellular] + S-glutathionyl-ethacrynic acid [extracellular] + sulfotaurolithocholate [cytosol]
   Genes: SLCO1A2

87. HMR_6093
   HCO3- [cytosol] + S-glutathionyl-2-4-dinitrobenzene [cytosol] + sulfochenodeoxycholate [extracellular] <=> HCO3- [extracellular] + S-glutathionyl-2-4-dinitrobenzene [extracellular] + sulfochenodeoxycholate [cytosol]
   Genes: SLCO1A2

88. HMR_6094
   HCO3- [cytosol] + S-glutathionyl-ethacrynic acid [cytosol] + sulfochenodeoxycholate [extracellular] <=> HCO3- [extracellular] + S-glutathionyl-ethacrynic acid [extracellular] + sulfochenodeoxycholate [cytosol]
   Genes: SLCO1A2

89. HMR_6111
   glutathionyl-leukotriene C4 [cytosol] + HCO3- [cytosol] + thyroxine [extracellular] <=> glutathionyl-leukotriene C4 [extracellular] + HCO3- [extracellular] + thyroxine [cytosol]
   Genes: SLCO1A2

90. HMR_6114
   glutathionyl-leukotriene C4 [cytosol] + HCO3- [cytosol] + triiodothyronine [extracellular] <=> glutathionyl-leukotriene C4 [extracellular] + HCO3- [extracellular] + triiodothyronine [cytosol]
   Genes: SLCO1A2

91. HMR_6117
   glutathionyl-leukotriene C4 [cytosol] + HCO3- [cytosol] + reverse triiodthyronine [extracellular] <=> glutathionyl-leukotriene C4 [extracellular] + HCO3- [extracellular] + reverse triiodthyronine [cytosol]
   Genes: SLCO1A2

92. HMR_6120
   glutathionyl-leukotriene C4 [cytosol] + HCO3- [cytosol] + prostaglandin E2 [extracellular] <=> glutathionyl-leukotriene C4 [extracellular] + HCO3- [extracellular] + prostaglandin E2 [cytosol]
   Genes: SLCO1A2

93. HMR_6123
   arachidonate [extracellular] + glutathionyl-leukotriene C4 [cytosol] + HCO3- [cytosol] <=> arachidonate [cytosol] + glutathionyl-leukotriene C4 [extracellular] + HCO3- [extracellular]
   Genes: SLCO1B1

94. HMR_0411
   arachidonate [cytosol] + ATP [cytosol] + H2O [cytosol] => ADP [cytosol] + arachidonate [extracellular] + Pi [cytosol]
   Genes: ABCA1

95. HMR_0408
   arachidonate [extracellular] => arachidonate [cytosol]
   Genes: SLC27A6 or FABP3 or SLC27A1 or CD36 or SLC27A3 or FABP2 or FABP1 or FABP7 or FABP5 or SLC27A4 or FABP6 or FABP4 or FABP9

96. HMR_6124
   arachidonate [extracellular] + HCO3- [cytosol] + S-glutathionyl-2-4-dinitrobenzene [cytosol] <=> arachidonate [cytosol] + HCO3- [extracellular] + S-glutathionyl-2-4-dinitrobenzene [extracellular]
   Genes: SLCO1B1

97. HMR_6125
   arachidonate [extracellular] + HCO3- [cytosol] + S-glutathionyl-ethacrynic acid [cytosol] <=> arachidonate [cytosol] + HCO3- [extracellular] + S-glutathionyl-ethacrynic acid [extracellular]
   Genes: SLCO1B1

98. HMR_6218
   arachidonate [extracellular] + GSH [cytosol] + HCO3- [cytosol] <=> arachidonate [cytosol] + GSH [extracellular] + HCO3- [extracellular]
   Genes: SLCO2A1

99. Fatty Acid Electroneutral Transport (FATP5t), EC 4.2.1.74
   arachidonate [cytosol] + Na+ [cytosol] <=> arachidonate [extracellular] + Na+ [extracellular]
   Genes: SLC27A5
   Evidence: PMID 10479480, 12856180, 15522816

100. HMR_8943, EC 6.2.1.-
   arachidonate [extracellular] + Na+ [extracellular] => arachidonate [cytosol] + Na+ [cytosol]
   Genes: SLC27A6 or SLC27A1 or SLC27A3 or SLC27A4

101. ATP-Binding Cassette (ABC) Tcdb:3.A.1.211.1 (r1514), EC 1.3.3.6
   arachidonate [cytosol] + ATP [cytosol] + H2O [cytosol] => ADP [cytosol] + arachidonate [extracellular] + H+ [cytosol] + Pi [cytosol]
   Genes: ABCA1
   Evidence: PMID 16858612

102. Arachidonate (N-C18:1) Transport by FATP (ARACHDFATPtc)
   arachidonate [extracellular] + ATP [cytosol] + CoA [cytosol] => AMP [cytosol] + arachidonyl-CoA [cytosol] + PPi [cytosol]
   Genes: SLC27A1 or SLC27A4

103. HMR_6214
   GSH [cytosol] + HCO3- [cytosol] + noradrenaline [extracellular] <=> GSH [extracellular] + HCO3- [extracellular] + noradrenaline [cytosol]
   Genes: SLCO1A2

104. HMR_6215
   GSH [cytosol] + HCO3- [cytosol] + serotonin [extracellular] <=> GSH [extracellular] + HCO3- [extracellular] + serotonin [cytosol]
   Genes: SLCO1A2

105. HMR_6219
   GSH [cytosol] + HCO3- [cytosol] + LTD4 [extracellular] <=> GSH [extracellular] + HCO3- [extracellular] + LTD4 [cytosol]
   Genes: SLCO2A1

106. HMR_6220
   20-hydroxy-arachidonate [cytosol] + GSH [extracellular] + HCO3- [extracellular] <=> 20-hydroxy-arachidonate [extracellular] + GSH [cytosol] + HCO3- [cytosol]
   Genes: SLCO2A1

107. HMR_6142
   20-hydroxy-arachidonate [cytosol] + glutathionyl-leukotriene C4 [extracellular] + HCO3- [extracellular] <=> 20-hydroxy-arachidonate [extracellular] + glutathionyl-leukotriene C4 [cytosol] + HCO3- [cytosol]
   Genes: SLCO1B1

108. HMR_6143
   20-hydroxy-arachidonate [cytosol] + HCO3- [extracellular] + S-glutathionyl-2-4-dinitrobenzene [extracellular] <=> 20-hydroxy-arachidonate [extracellular] + HCO3- [cytosol] + S-glutathionyl-2-4-dinitrobenzene [cytosol]
   Genes: SLCO1B1

109. HMR_6144
   20-hydroxy-arachidonate [cytosol] + HCO3- [extracellular] + S-glutathionyl-ethacrynic acid [extracellular] <=> 20-hydroxy-arachidonate [extracellular] + HCO3- [cytosol] + S-glutathionyl-ethacrynic acid [cytosol]
   Genes: SLCO1B1

110. HMR_1878
   HCO3- [cytosol] + taurocholate [extracellular] => HCO3- [extracellular] + taurocholate [cytosol]
   Genes: SLCO1A2 or SLCO4A1 or SLCO1B3 or SLCO1B1

111. HMR_6112
   HCO3- [cytosol] + S-glutathionyl-2-4-dinitrobenzene [cytosol] + thyroxine [extracellular] <=> HCO3- [extracellular] + S-glutathionyl-2-4-dinitrobenzene [extracellular] + thyroxine [cytosol]
   Genes: SLCO1A2

112. HMR_6113
   HCO3- [cytosol] + S-glutathionyl-ethacrynic acid [cytosol] + thyroxine [extracellular] <=> HCO3- [extracellular] + S-glutathionyl-ethacrynic acid [extracellular] + thyroxine [cytosol]
   Genes: SLCO1A2

113. HMR_6115
   HCO3- [cytosol] + S-glutathionyl-2-4-dinitrobenzene [cytosol] + triiodothyronine [extracellular] <=> HCO3- [extracellular] + S-glutathionyl-2-4-dinitrobenzene [extracellular] + triiodothyronine [cytosol]
   Genes: SLCO1A2

114. HMR_6116
   HCO3- [cytosol] + S-glutathionyl-ethacrynic acid [cytosol] + triiodothyronine [extracellular] <=> HCO3- [extracellular] + S-glutathionyl-ethacrynic acid [extracellular] + triiodothyronine [cytosol]
   Genes: SLCO1A2

115. HMR_6118
   HCO3- [cytosol] + reverse triiodthyronine [extracellular] + S-glutathionyl-2-4-dinitrobenzene [cytosol] <=> HCO3- [extracellular] + reverse triiodthyronine [cytosol] + S-glutathionyl-2-4-dinitrobenzene [extracellular]
   Genes: SLCO1A2

116. HMR_6119
   HCO3- [cytosol] + reverse triiodthyronine [extracellular] + S-glutathionyl-ethacrynic acid [cytosol] <=> HCO3- [extracellular] + reverse triiodthyronine [cytosol] + S-glutathionyl-ethacrynic acid [extracellular]
   Genes: SLCO1A2

117. HMR_6121
   HCO3- [cytosol] + prostaglandin E2 [extracellular] + S-glutathionyl-2-4-dinitrobenzene [cytosol] <=> HCO3- [extracellular] + prostaglandin E2 [cytosol] + S-glutathionyl-2-4-dinitrobenzene [extracellular]
   Genes: SLCO1A2

118. HMR_6122
   HCO3- [cytosol] + prostaglandin E2 [extracellular] + S-glutathionyl-ethacrynic acid [cytosol] <=> HCO3- [extracellular] + prostaglandin E2 [cytosol] + S-glutathionyl-ethacrynic acid [extracellular]
   Genes: SLCO1A2

119. HMR_6126
   glutathionyl-leukotriene C4 [cytosol] + HCO3- [cytosol] + leukotriene C4 [extracellular] <=> glutathionyl-leukotriene C4 [extracellular] + HCO3- [extracellular] + leukotriene C4 [cytosol]
   Genes: SLCO1B1

120. HMR_6130
   estrone 3-sulfate [extracellular] + glutathionyl-leukotriene C4 [cytosol] + HCO3- [cytosol] <=> estrone 3-sulfate [cytosol] + glutathionyl-leukotriene C4 [extracellular] + HCO3- [extracellular]
   Genes: SLCO1B1

121. HMR_6131
   estrone 3-sulfate [extracellular] + HCO3- [cytosol] + S-glutathionyl-2-4-dinitrobenzene [cytosol] <=> estrone 3-sulfate [cytosol] + HCO3- [extracellular] + S-glutathionyl-2-4-dinitrobenzene [extracellular]
   Genes: SLCO1B1

122. HMR_6132
   estrone 3-sulfate [extracellular] + HCO3- [cytosol] + S-glutathionyl-ethacrynic acid [cytosol] <=> estrone 3-sulfate [cytosol] + HCO3- [extracellular] + S-glutathionyl-ethacrynic acid [extracellular]
   Genes: SLCO1B1

123. Estrone-Sulphate Transport by ABCa11 (ESTROSABCCte)
   ATP [cytosol] + estrone 3-sulfate [cytosol] + H2O [cytosol] => ADP [cytosol] + estrone 3-sulfate [extracellular] + H+ [cytosol] + Pi [cytosol]
   Genes: ABCC11

124. HMR_6129
   estrone 3-sulfate [extracellular] + HCO3- [cytosol] => estrone 3-sulfate [cytosol] + HCO3- [extracellular]
   Genes: SLCO1A2 or SLCO4A1 or SLCO1B3 or SLCO1B1 or SLCO2B1 or SLCO1C1 or SLCO3A1

125. HMR_6127
   HCO3- [cytosol] + leukotriene C4 [extracellular] + S-glutathionyl-2-4-dinitrobenzene [cytosol] <=> HCO3- [extracellular] + leukotriene C4 [cytosol] + S-glutathionyl-2-4-dinitrobenzene [extracellular]
   Genes: SLCO1B1

126. HMR_6128
   HCO3- [cytosol] + leukotriene C4 [extracellular] + S-glutathionyl-ethacrynic acid [cytosol] <=> HCO3- [extracellular] + leukotriene C4 [cytosol] + S-glutathionyl-ethacrynic acid [extracellular]
   Genes: SLCO1B1

127. HMR_6133
   dehydroepiandrosterone sulfate [extracellular] + glutathionyl-leukotriene C4 [cytosol] + HCO3- [cytosol] <=> dehydroepiandrosterone sulfate [cytosol] + glutathionyl-leukotriene C4 [extracellular] + HCO3- [extracellular]
   Genes: SLCO1B1

128. HMR_6134
   dehydroepiandrosterone sulfate [extracellular] + HCO3- [cytosol] + S-glutathionyl-2-4-dinitrobenzene [cytosol] <=> dehydroepiandrosterone sulfate [cytosol] + HCO3- [extracellular] + S-glutathionyl-2-4-dinitrobenzene [extracellular]
   Genes: SLCO1B1

129. HMR_6135
   dehydroepiandrosterone sulfate [extracellular] + HCO3- [cytosol] + S-glutathionyl-ethacrynic acid [cytosol] <=> dehydroepiandrosterone sulfate [cytosol] + HCO3- [extracellular] + S-glutathionyl-ethacrynic acid [extracellular]
   Genes: SLCO1B1

130. HMR_7951
   dehydroepiandrosterone sulfate [cytosol] <=> dehydroepiandrosterone sulfate [endoplasmic reticulum]

131. Dhea Transport by ABCa11 (DHEASABCCte)
   ATP [cytosol] + dehydroepiandrosterone sulfate [cytosol] + H2O [cytosol] => ADP [cytosol] + dehydroepiandrosterone sulfate [extracellular] + H+ [cytosol] + Pi [cytosol]
   Genes: ABCC11

132. HMR_6249
   dehydroepiandrosterone sulfate [extracellular] => dehydroepiandrosterone sulfate [cytosol]
   Genes: ABCC11 or SLCO2B1

133. HMR_8847
   dehydroepiandrosterone sulfate [extracellular] + HCO3- [cytosol] => dehydroepiandrosterone sulfate [cytosol] + HCO3- [extracellular]
   Genes: SLCO1A2 or SLCO1B3 or SLCO1B1 or SLCO2B1

134. HMR_6139
   glutathionyl-leukotriene C4 [cytosol] + HCO3- [cytosol] + LTD4 [extracellular] <=> glutathionyl-leukotriene C4 [extracellular] + HCO3- [extracellular] + LTD4 [cytosol]
   Genes: SLCO1B1

135. HMR_6145
   glutathionyl-leukotriene C4 [cytosol] + HCO3- [cytosol] + thromboxane B2 [extracellular] <=> glutathionyl-leukotriene C4 [extracellular] + HCO3- [extracellular] + thromboxane B2 [cytosol]
   Genes: SLCO1B1

136. HMR_6148
   glutathionyl-leukotriene C4 [cytosol] + HCO3- [cytosol] + leukotriene A4 [extracellular] <=> glutathionyl-leukotriene C4 [extracellular] + HCO3- [extracellular] + leukotriene A4 [cytosol]
   Genes: SLCO1B1

137. HMR_6151
   glutathionyl-leukotriene C4 [cytosol] + HCO3- [cytosol] + leukotriene B4 [extracellular] <=> glutathionyl-leukotriene C4 [extracellular] + HCO3- [extracellular] + leukotriene B4 [cytosol]
   Genes: SLCO1B1

138. HMR_6154
   glutathionyl-leukotriene C4 [cytosol] + HCO3- [cytosol] + leukotriene E4 [extracellular] <=> glutathionyl-leukotriene C4 [extracellular] + HCO3- [extracellular] + leukotriene E4 [cytosol]
   Genes: SLCO1B1

139. HMR_6157
   glutathionyl-leukotriene C4 [cytosol] + HCO3- [cytosol] + leukotriene F4 [extracellular] <=> glutathionyl-leukotriene C4 [extracellular] + HCO3- [extracellular] + leukotriene F4 [cytosol]
   Genes: SLCO1B1

140. HMR_6163
   glutathionyl-leukotriene C4 [cytosol] + HCO3- [cytosol] + prostaglandin A1 [extracellular] <=> glutathionyl-leukotriene C4 [extracellular] + HCO3- [extracellular] + prostaglandin A1 [cytosol]
   Genes: SLCO1B1

141. HMR_6166
   glutathionyl-leukotriene C4 [cytosol] + HCO3- [cytosol] + prostaglandin A2 [extracellular] <=> glutathionyl-leukotriene C4 [extracellular] + HCO3- [extracellular] + prostaglandin A2 [cytosol]
   Genes: SLCO1B1

142. HMR_6169
   glutathionyl-leukotriene C4 [cytosol] + HCO3- [cytosol] + prostaglandin B1 [extracellular] <=> glutathionyl-leukotriene C4 [extracellular] + HCO3- [extracellular] + prostaglandin B1 [cytosol]
   Genes: SLCO1B1

143. HMR_6172
   glutathionyl-leukotriene C4 [cytosol] + HCO3- [cytosol] + prostaglandin B2 [extracellular] <=> glutathionyl-leukotriene C4 [extracellular] + HCO3- [extracellular] + prostaglandin B2 [cytosol]
   Genes: SLCO1B1

144. HMR_6175
   glutathionyl-leukotriene C4 [cytosol] + HCO3- [cytosol] + prostaglandin C1 [extracellular] <=> glutathionyl-leukotriene C4 [extracellular] + HCO3- [extracellular] + prostaglandin C1 [cytosol]
   Genes: SLCO1B1

145. HMR_6178
   glutathionyl-leukotriene C4 [cytosol] + HCO3- [cytosol] + prostaglandin C2 [extracellular] <=> glutathionyl-leukotriene C4 [extracellular] + HCO3- [extracellular] + prostaglandin C2 [cytosol]
   Genes: SLCO1B1

146. HMR_6181
   glutathionyl-leukotriene C4 [cytosol] + HCO3- [cytosol] + prostaglandin D1 [extracellular] <=> glutathionyl-leukotriene C4 [extracellular] + HCO3- [extracellular] + prostaglandin D1 [cytosol]
   Genes: SLCO1B1

147. HMR_6184
   glutathionyl-leukotriene C4 [cytosol] + HCO3- [cytosol] + prostaglandin D2 [extracellular] <=> glutathionyl-leukotriene C4 [extracellular] + HCO3- [extracellular] + prostaglandin D2 [cytosol]
   Genes: SLCO1B1

148. HMR_6187
   glutathionyl-leukotriene C4 [cytosol] + HCO3- [cytosol] + prostaglandin D3 [extracellular] <=> glutathionyl-leukotriene C4 [extracellular] + HCO3- [extracellular] + prostaglandin D3 [cytosol]
   Genes: SLCO1B1

149. HMR_6190
   glutathionyl-leukotriene C4 [cytosol] + HCO3- [cytosol] + prostaglandin E1 [extracellular] <=> glutathionyl-leukotriene C4 [extracellular] + HCO3- [extracellular] + prostaglandin E1 [cytosol]
   Genes: SLCO1B1

150. HMR_6193
   glutathionyl-leukotriene C4 [cytosol] + HCO3- [cytosol] + prostaglandin E3 [extracellular] <=> glutathionyl-leukotriene C4 [extracellular] + HCO3- [extracellular] + prostaglandin E3 [cytosol]
   Genes: SLCO1B1

151. HMR_6196
   glutathionyl-leukotriene C4 [cytosol] + HCO3- [cytosol] + prostaglandin F1alpha [extracellular] <=> glutathionyl-leukotriene C4 [extracellular] + HCO3- [extracellular] + prostaglandin F1alpha [cytosol]
   Genes: SLCO1B1

152. HMR_6199
   glutathionyl-leukotriene C4 [cytosol] + HCO3- [cytosol] + prostaglandin F2alpha [extracellular] <=> glutathionyl-leukotriene C4 [extracellular] + HCO3- [extracellular] + prostaglandin F2alpha [cytosol]
   Genes: SLCO1B1

153. HMR_6202
   glutathionyl-leukotriene C4 [cytosol] + HCO3- [cytosol] + prostaglandin F2beta [extracellular] <=> glutathionyl-leukotriene C4 [extracellular] + HCO3- [extracellular] + prostaglandin F2beta [cytosol]
   Genes: SLCO1B1

154. HMR_6205
   glutathionyl-leukotriene C4 [cytosol] + HCO3- [cytosol] + prostaglandin G2 [extracellular] <=> glutathionyl-leukotriene C4 [extracellular] + HCO3- [extracellular] + prostaglandin G2 [cytosol]
   Genes: SLCO1B1

155. HMR_6208
   glutathionyl-leukotriene C4 [cytosol] + HCO3- [cytosol] + prostaglandin H2 [extracellular] <=> glutathionyl-leukotriene C4 [extracellular] + HCO3- [extracellular] + prostaglandin H2 [cytosol]
   Genes: SLCO1B1

156. HMR_6211
   glutathionyl-leukotriene C4 [cytosol] + HCO3- [cytosol] + prostaglandin I2 [extracellular] <=> glutathionyl-leukotriene C4 [extracellular] + HCO3- [extracellular] + prostaglandin I2 [cytosol]
   Genes: SLCO1B1

157. Resistance-Nodulation-Cell Division (Rnd) Tcdb:2.A.60.1.14 (r2482)
   glutathionyl-leukotriene C4 [extracellular] + HCO3- [extracellular] + histamine [cytosol] => glutathionyl-leukotriene C4 [cytosol] + HCO3- [cytosol] + histamine [extracellular]
   Genes: SLCO1A2
   Evidence: PMID 14579113

158. ATP-Binding Cassette (ABC) Tcdb:3.A.1.208.15 (r1531), EC 2.3.1.86
   ATP [cytosol] + glutathionyl-leukotriene C4 [cytosol] + H2O [cytosol] => ADP [cytosol] + glutathionyl-leukotriene C4 [extracellular] + H+ [cytosol] + Pi [cytosol]
   Genes: ABCC5
   Evidence: PMID 16858612

159. Resistance-Nodulation-Cell Division (Rnd) Tcdb:2.A.60.1.14 (r2485)
   glutathionyl-leukotriene C4 [extracellular] + HCO3- [extracellular] + noradrenaline [cytosol] => glutathionyl-leukotriene C4 [cytosol] + HCO3- [cytosol] + noradrenaline [extracellular]
   Genes: SLCO1A2
   Evidence: PMID 14579113

160. Resistance-Nodulation-Cell Division (Rnd) Tcdb:2.A.60.1.14 (r2157)
   glutathionyl-leukotriene C4 [cytosol] + HCO3- [cytosol] + Chenodeoxycholate [extracellular] => glutathionyl-leukotriene C4 [extracellular] + HCO3- [extracellular] + Chenodeoxycholate [cytosol]
   Genes: SLCO1A2
   Evidence: PMID 11076394, 11076396, 14579113

161. ATP-Binding Cassette (ABC) Tcdb:3.A.1.208.2 (r0993)
   ATP [cytosol] + H2O [cytosol] + Chenodeoxycholate [cytosol] => ADP [cytosol] + H+ [cytosol] + Pi [cytosol] + Chenodeoxycholate [extracellular]
   Genes: ABCC2
   Evidence: PMID 14716480, 15209530, 15297262

162. Glycoside-Pentoside-Hexuronide (Gph):Cation Symporter Tcdb:2.A.28.1.1 (r1495)
   2 Na+ [extracellular] + Chenodeoxycholate [extracellular] => 2 Na+ [cytosol] + Chenodeoxycholate [cytosol]
   Genes: SLC10A1
   Evidence: PMID 11076396, 11819755, 17404808, 6384004

163. Formation of Sulfochenodeoxycholate (HC02220c)
   PAPS + Chenodeoxycholate => H+ + PAP + sulfochenodeoxycholate  (cytosol)
   Genes: SULT2A1
   Evidence: PMID 19131563, 16949895

164. Transport of Bile Acid, Sulfochenodeoxycholate, Active Transport (HC02220te)
   ATP [cytosol] + H2O [cytosol] + sulfochenodeoxycholate [cytosol] => ADP [cytosol] + H+ [cytosol] + Pi [cytosol] + sulfochenodeoxycholate [extracellular]
   Genes: ABCC2 or ABCC3 or ABCC4 or ABCG2
   Evidence: PMID 19498215

165. HMR_5439
   2 Na+ [extracellular] + sulfochenodeoxycholate [extracellular] => 2 Na+ [cytosol] + sulfochenodeoxycholate [cytosol]
   Genes: SLC10A1

166. Chenodeoxycholic acid 3-sulfate transport via bicarbonate countertransport (HC02220t)
   HCO3- [cytosol] + sulfochenodeoxycholate [extracellular] <=> HCO3- [extracellular] + sulfochenodeoxycholate [cytosol]
   Genes: SLCO1B3 or SLCO1B1
   Evidence: PMID 19131563

167. HMR_6140
   HCO3- [cytosol] + LTD4 [extracellular] + S-glutathionyl-2-4-dinitrobenzene [cytosol] <=> HCO3- [extracellular] + LTD4 [cytosol] + S-glutathionyl-2-4-dinitrobenzene [extracellular]
   Genes: SLCO1B1